Efferocytosis - Plasmodium falciparum Dd2
KEGG pathway pfd04148
Organism: Plasmodium falciparum Dd2 (Eukaryotes > Protists > Alveolates > Apicomplexans)
The steps and any description are KEGG's general ones. This genome's genes are matched to them by orthology.
Class: Cellular Processes > Transport and catabolism

Genes:
  PFDG_04356: conserved hypothetical protein [K26935]
  PFDG_03976: conserved hypothetical protein [K26935]
  PFDG_04522: predicted protein [K20179]
  PFDG_04521: predicted protein [K20179]
  PFDG_00280: hypothetical protein [K20180]
  PFDG_01615: hypothetical protein similar to vacuolar membrane protein pep3 [K20181]
  PFDG_02365: conserved hypothetical protein [K20182]
  PFDG_04401: hypothetical protein [K01476; EC 3.5.3.1]
  PFDG_03667: hypothetical protein similar to ubiquinol-cytochrome c reductase [K00411; EC 7.1.1.8]
